Transport, periplasmatic in Escherichia coli P0302308 5 (part 3 of 6)
Subsystem of AGORA2 Escherichia coli P0302308 5, a genome-scale metabolic model of Escherichia coli P0302308 5, version 2.01. It holds 1140 reactions.

- Cu2+ [extracellular space] <-> Cu2+ [periplasm]. Cu2+ diffusion extracellular to periplasm, no gene assigned.
- ATP [cytosol] + Cu2+ [periplasm] + H2O [cytosol] -> ADP [cytosol] + Cu2+ [cytosol] + H+ [cytosol] + phosphate [cytosol]. Copper transport via ABC system, periplasmatic, no gene assigned.
- ATP [cytosol] + Cu2+ [cytosol] + H2O [cytosol] -> ADP [cytosol] + Cu2+ [periplasm] + H+ [cytosol] + phosphate [cytosol]. Copper export via ATPase, periplasmatic, no gene assigned.
- cerivastatin-M1-glucuronide [extracellular space] <-> cerivastatin-M1-glucuronide [periplasm]. cerivastatin-M1-glucuronide diffusion extracellular to periplasm, no gene assigned.
- cerivastatin-M1-glucuronide [periplasm] + H+ [periplasm] -> cerivastatin-M1-glucuronide [cytosol] + H+ [cytosol]. Glucuronate transport in via proton symport cerivastatin-M1-glucuronide, periplasmatic, no gene assigned.
- cerivastatin-M23-glucuronide [extracellular space] <-> cerivastatin-M23-glucuronide [periplasm]. cerivastatin-M23-glucuronide diffusion extracellular to periplasm, no gene assigned.
- cerivastatin-M23-glucuronide [periplasm] + H+ [periplasm] -> cerivastatin-M23-glucuronide [cytosol] + H+ [cytosol]. Glucuronate transport in via proton symport cerivastatin-M23-glucuronide, periplasmatic, no gene assigned.
- Cyanate [extracellular space] <-> Cyanate [periplasm]. Cyanate diffusion extracellular to periplasm, no gene assigned.
- Cyanate [periplasm] + H+ [periplasm] -> Cyanate [cytosol] + H+ [cytosol]. Cyanate transport via proton symport, periplasmatic, no gene assigned.
- Cytidine [extracellular space] <-> Cytidine [periplasm]. Cytidine diffusion extracellular to periplasm, no gene assigned.
- Cytidine [periplasm] + H+ [periplasm] -> Cytidine [cytosol] + H+ [cytosol]. cytidine transport in via proton symport, periplasmatic, no gene assigned.
- Cytidine [periplasm] + Sodium [periplasm] -> Cytidine [cytosol] + Sodium [cytosol]. Cytidine Transport in via Sodium Symport, periplasmatic, no gene assigned.
- Clonazepam [extracellular space] <-> Clonazepam [periplasm]. Clonazepam diffusion extracellular to periplasm, no gene assigned.
- Deaminated Amiodarone Glucuronide (M14) [extracellular space] <-> Deaminated Amiodarone Glucuronide (M14) [periplasm]. Deaminated Amiodarone Glucuronide (M14) diffusion extracellular to periplasm, no gene assigned.
- Deaminated Amiodarone Glucuronide (M14) [periplasm] + H+ [periplasm] -> Deaminated Amiodarone Glucuronide (M14) [cytosol] + H+ [cytosol]. Glucuronate transport in via proton symport Deaminated Amiodarone Glucuronide (M14), periplasmatic, no gene assigned.
- Deaminated Amiodarone (M5) [cytosol] -> Deaminated Amiodarone (M5) [periplasm]. beta-glucuronidase reaction product export Deaminated Amiodarone (M5), periplasmatic, no gene assigned.
- Deaminated Amiodarone (M5) [extracellular space] <-> Deaminated Amiodarone (M5) [periplasm]. Deaminated Amiodarone (M5) diffusion extracellular to periplasm, no gene assigned.
- 2-deoxyadenosine [extracellular space] <-> 2-deoxyadenosine [periplasm]. 2-deoxyadenosine diffusion extracellular to periplasm, no gene assigned.
- 2-deoxyadenosine [periplasm] + H+ [periplasm] <-> 2-deoxyadenosine [cytosol] + H+ [cytosol]. deoxyadenosine transport in via proton symport reversible, periplasmatic, no gene assigned.
- Diclofenac Acyl Glucuronide [extracellular space] <-> Diclofenac Acyl Glucuronide [periplasm]. Diclofenac Acyl Glucuronide diffusion extracellular to periplasm, no gene assigned.
- Diclofenac Acyl Glucuronide [periplasm] + H+ [periplasm] -> Diclofenac Acyl Glucuronide [cytosol] + H+ [cytosol]. Glucuronate transport in via proton symport Diclofenac Acyl Glucuronide, periplasmatic, no gene assigned.
- Diclofenac [cytosol] -> Diclofenac [periplasm]. beta-glucuronidase reaction product export Diclofenac, periplasmatic, no gene assigned.
- Diclofenac [extracellular space] <-> Diclofenac [periplasm]. Diclofenac diffusion extracellular to periplasm, no gene assigned.
- Deoxycytidine [extracellular space] <-> Deoxycytidine [periplasm]. Deoxycytidine diffusion extracellular to periplasm, no gene assigned.
- Deoxycytidine [periplasm] + H+ [periplasm] <-> Deoxycytidine [cytosol] + H+ [cytosol]. deoxycytidine transport in via proton symport reversible, periplasmatic, no gene assigned.
- Di-N-Desethylamiodarone Glucuronide Conjugate (DDEA_Glc) [extracellular space] <-> Di-N-Desethylamiodarone Glucuronide Conjugate (DDEA_Glc) [periplasm]. Di-N-Desethylamiodarone Glucuronide Conjugate (DDEA_Glc)  diffusion extracellular to periplasm, no gene assigned.
- Di-N-Desethylamiodarone Glucuronide Conjugate (DDEA_Glc) [periplasm] + H+ [periplasm] -> Di-N-Desethylamiodarone Glucuronide Conjugate (DDEA_Glc) [cytosol] + H+ [cytosol]. Glucuronate transport in via proton symport Di-N-Desethylamiodarone Glucuronide Conjugate (DDEA_Glc), periplasmatic, no gene assigned.
- Di-N-Desethylamiodarone (DDEA) [cytosol] -> Di-N-Desethylamiodarone (DDEA) [periplasm]. beta-glucuronidase reaction product export Di-N-Desethylamiodarone (DDEA), periplasmatic, no gene assigned.
- Di-N-Desethylamiodarone (DDEA) [extracellular space] <-> Di-N-Desethylamiodarone (DDEA) [periplasm]. Di-N-Desethylamiodarone (DDEA)  diffusion extracellular to periplasm, no gene assigned.
- Desmethylastemozole Glucuronide [extracellular space] <-> Desmethylastemozole Glucuronide [periplasm]. Desmethylastemozole Glucuronide diffusion extracellular to periplasm, no gene assigned.
- Desmethylastemozole Glucuronide [periplasm] + H+ [periplasm] -> Desmethylastemozole Glucuronide [cytosol] + H+ [cytosol]. Glucuronate transport in via proton symport Desmethylastemozole Glucuronide, periplasmatic, no gene assigned.
- Desmethylastemizole [cytosol] -> Desmethylastemizole [periplasm]. beta-glucuronidase reaction product export Desmethylastemizole, periplasmatic, no gene assigned.
- Desmethylastemizole [extracellular space] <-> Desmethylastemizole [periplasm]. Desmethylastemizole diffusion extracellular to periplasm, no gene assigned.
- Gemcitabine [extracellular space] <-> Gemcitabine [periplasm]. Gemcitabine diffusion extracellular to periplasm, no gene assigned.
- Gemcitabine + H2O + H+ -> 2,2-Difluorodeoxyuridine + Ammonium in the periplasm. Cytidine Deaminase (Gemcitabine), periplasmatic, no gene assigned.
- 2,2-Difluorodeoxyuridine [extracellular space] <-> 2,2-Difluorodeoxyuridine [periplasm]. 2,2-Difluorodeoxyuridine diffusion extracellular to periplasm, no gene assigned.
- Deoxyguanosine [extracellular space] <-> Deoxyguanosine [periplasm]. Deoxyguanosine diffusion extracellular to periplasm, no gene assigned.
- Deoxyguanosine [periplasm] + H+ [periplasm] -> Deoxyguanosine [cytosol] + H+ [cytosol]. deoxyguanosine transport in via proton symport, periplasmatic, no gene assigned.
- 5,6-Dihydro-5-fluorouracil [extracellular space] <-> 5,6-Dihydro-5-fluorouracil [periplasm]. 5,6-Dihydro-5-fluorouracil diffusion extracellular to periplasm, no gene assigned.
- 5,6-Dihydro-5-fluorouracil [periplasm] <-> 5,6-Dihydro-5-fluorouracil [cytosol]. 5,6-Dihydro 5-Fluoro Uracil Transport via Faciliated Diffusion, periplasmatic, no gene assigned.
- 2,3-dihydroxicinnamic acid [extracellular space] <-> 2,3-dihydroxicinnamic acid [periplasm]. 2,3-dihydroxicinnamic acid diffusion extracellular to periplasm, no gene assigned.
- 2,3-dihydroxicinnamic acid [periplasm] + H+ [periplasm] <-> 2,3-dihydroxicinnamic acid [cytosol] + H+ [cytosol]. 2,3-dihydroxicinnamic acid transport in via proton symport reversible, periplasmatic, no gene assigned.
- 3-(2,3-Dihydroxyphenyl)propanoate [extracellular space] <-> 3-(2,3-Dihydroxyphenyl)propanoate [periplasm]. 3-(2,3-Dihydroxyphenyl)propanoate diffusion extracellular to periplasm, no gene assigned.
- 3-(2,3-Dihydroxyphenyl)propanoate [periplasm] + H+ [periplasm] <-> 3-(2,3-Dihydroxyphenyl)propanoate [cytosol] + H+ [cytosol]. 3-(2,3-Dihydroxyphenyl)propanoate transport in via proton symport reversible, periplasmatic, no gene assigned.
- Digoxin 16-Glucuronide [extracellular space] <-> Digoxin 16-Glucuronide [periplasm]. Digoxin 16-Glucuronide diffusion extracellular to periplasm, no gene assigned.
- Digoxin 16-Glucuronide [periplasm] + H+ [periplasm] -> Digoxin 16-Glucuronide [cytosol] + H+ [cytosol]. Glucuronate transport in via proton symport Digoxin 16-Glucuronide, periplasmatic, no gene assigned.
- Digoxin [cytosol] -> Digoxin [periplasm]. beta-glucuronidase reaction product export Digoxin, periplasmatic, no gene assigned.
- Digoxin [extracellular space] <-> Digoxin [periplasm]. Digoxin diffusion extracellular to periplasm, no gene assigned.
- Deoxyinosine [extracellular space] <-> Deoxyinosine [periplasm]. Deoxyinosine diffusion extracellular to periplasm, no gene assigned.
- Deoxyinosine [periplasm] + H+ [periplasm] -> Deoxyinosine [cytosol] + H+ [cytosol]. deoxyinosine transport in via proton symport, periplasmatic, no gene assigned.
- Deleobuvir Glucuronide [extracellular space] <-> Deleobuvir Glucuronide [periplasm]. Deleobuvir Glucuronide diffusion extracellular to periplasm, no gene assigned.
- Deleobuvir Glucuronide [periplasm] + H+ [periplasm] -> Deleobuvir Glucuronide [cytosol] + H+ [cytosol]. Glucuronate transport in via proton symport Deleobuvir Glucuronide, periplasmatic, no gene assigned.
- Deleobuvir [cytosol] -> Deleobuvir [periplasm]. beta-glucuronidase reaction product export Deleobuvir, periplasmatic, no gene assigned.
- Deleobuvir [extracellular space] <-> Deleobuvir [periplasm]. Deleobuvir diffusion extracellular to periplasm, no gene assigned.
- Dimethylamine [extracellular space] <-> Dimethylamine [periplasm]. Dimethylamine diffusion extracellular to periplasm, no gene assigned.
- Dimethylamine [periplasm] + H+ [periplasm] <-> Dimethylamine [cytosol] + H+ [cytosol]. Dimethylamine transport via proton symport, reversible, periplasmatic, no gene assigned.
- Dimethyl sulfoxide [extracellular space] <-> Dimethyl sulfoxide [periplasm]. Dimethyl sulfoxide diffusion extracellular to periplasm, no gene assigned.
- Dimethyl sulfide [extracellular space] <-> Dimethyl sulfide [periplasm]. Dimethyl sulfide diffusion extracellular to periplasm, no gene assigned.
- 5-O-Desmethyl Donepezil [cytosol] -> 5-O-Desmethyl Donepezil [periplasm]. beta-glucuronidase reaction product export 5-O-Desmethyl Donepezil, periplasmatic, no gene assigned.
- 5-O-Desmethyl Donepezil [extracellular space] <-> 5-O-Desmethyl Donepezil [periplasm]. 5-O-Desmethyl Donepezil diffusion extracellular to periplasm, no gene assigned.
- 6-O-Desmethyldonepezil [cytosol] -> 6-O-Desmethyldonepezil [periplasm]. beta-glucuronidase reaction product export 6-O-Desmethyldonepezil, periplasmatic, no gene assigned.
- 6-O-Desmethyldonepezil [extracellular space] <-> 6-O-Desmethyldonepezil [periplasm]. 6-O-Desmethyldonepezil diffusion extracellular to periplasm, no gene assigned.
- Donepezil Metabolite M11 [extracellular space] <-> Donepezil Metabolite M11 [periplasm]. Donepezil Metabolite M11 diffusion extracellular to periplasm, no gene assigned.
- Donepezil Metabolite M11 [periplasm] + H+ [periplasm] -> Donepezil Metabolite M11 [cytosol] + H+ [cytosol]. Glucuronate transport in via proton symport Donepezil Metabolite M11, periplasmatic, no gene assigned.
- Donepezil Metabolite M12 [extracellular space] <-> Donepezil Metabolite M12 [periplasm]. Donepezil Metabolite M12 diffusion extracellular to periplasm, no gene assigned.
- Donepezil Metabolite M12 [periplasm] + H+ [periplasm] -> Donepezil Metabolite M12 [cytosol] + H+ [cytosol]. Glucuronate transport in via proton symport Donepezil Metabolite M12, periplasmatic, no gene assigned.
- Donepezil Metabolite M13 [extracellular space] <-> Donepezil Metabolite M13 [periplasm]. Donepezil Metabolite M13 diffusion extracellular to periplasm, no gene assigned.
- Donepezil Metabolite M13 [periplasm] + H+ [periplasm] -> Donepezil Metabolite M13 [cytosol] + H+ [cytosol]. Glucuronate transport in via proton symport Donepezil Metabolite M13, periplasmatic, no gene assigned.
- Donepezil Metabolite M14 [extracellular space] <-> Donepezil Metabolite M14 [periplasm]. Donepezil Metabolite M14 diffusion extracellular to periplasm, no gene assigned.
- Donepezil Metabolite M14 [periplasm] + H+ [periplasm] -> Donepezil Metabolite M14 [cytosol] + H+ [cytosol]. Glucuronate transport in via proton symport Donepezil Metabolite M14, periplasmatic, no gene assigned.
- Donepezil Metabolite M9 [cytosol] -> Donepezil Metabolite M9 [periplasm]. beta-glucuronidase reaction product export Donepezil Metabolite M9, periplasmatic, no gene assigned.
- Donepezil Metabolite M9 [extracellular space] <-> Donepezil Metabolite M9 [periplasm]. Donepezil Metabolite M9 diffusion extracellular to periplasm, no gene assigned.
- Etravarine Dihydroxylated Glucuronide [extracellular space] <-> Etravarine Dihydroxylated Glucuronide [periplasm]. Etravarine Dihydroxylated Glucuronide diffusion extracellular to periplasm, no gene assigned.
- Etravarine Dihydroxylated Glucuronide [periplasm] + H+ [periplasm] -> Etravarine Dihydroxylated Glucuronide [cytosol] + H+ [cytosol]. Glucuronate transport in via proton symport Etravarine Dihydroxylated Glucuronide, periplasmatic, no gene assigned.
- Etravarine Dihydroxylated (M4, M5, M6) [cytosol] -> Etravarine Dihydroxylated (M4, M5, M6) [periplasm]. beta-glucuronidase reaction product export Etravarine Dihydroxylated (M4  M5  M6), periplasmatic, no gene assigned.
- Etravarine Dihydroxylated (M4, M5, M6) [extracellular space] <-> Etravarine Dihydroxylated (M4, M5, M6) [periplasm]. Etravarine Dihydroxylated (M4, M5, M6) diffusion extracellular to periplasm, no gene assigned.
- Dihydroxyvoriconazole Glucuronide [extracellular space] <-> Dihydroxyvoriconazole Glucuronide [periplasm]. Dihydroxyvoriconazole Glucuronide diffusion extracellular to periplasm, no gene assigned.
- Dihydroxyvoriconazole Glucuronide [periplasm] + H+ [periplasm] -> Dihydroxyvoriconazole Glucuronide [cytosol] + H+ [cytosol]. Glucuronate transport in via proton symport Dihydroxyvoriconazole Glucuronide, periplasmatic, no gene assigned.
- Dihydroxyvoriconazole [cytosol] -> Dihydroxyvoriconazole [periplasm]. beta-glucuronidase reaction product export Dihydroxyvoriconazole, periplasmatic, no gene assigned.
- Dihydroxyvoriconazole [extracellular space] <-> Dihydroxyvoriconazole [periplasm]. Dihydroxyvoriconazole diffusion extracellular to periplasm, no gene assigned.
- 2-deoxy-D-ribose [extracellular space] <-> 2-deoxy-D-ribose [periplasm]. 2-deoxy-D-ribose diffusion extracellular to periplasm, no gene assigned.
- ATP [cytosol] + 2-deoxy-D-ribose [periplasm] + H2O [cytosol] -> ADP [cytosol] + 2-deoxy-D-ribose [cytosol] + H+ [cytosol] + phosphate [cytosol]. Deoxyribose transport via ABC system, periplasmatic, no gene assigned.
- Deoxyuridine [extracellular space] <-> Deoxyuridine [periplasm]. Deoxyuridine diffusion extracellular to periplasm, no gene assigned.
- Deoxyuridine [periplasm] + H+ [periplasm] -> Deoxyuridine [cytosol] + H+ [cytosol]. deoxyuridine transport in via proton symport, periplasmatic, no gene assigned.
- Dextrorphan O-Glucuronide [extracellular space] <-> Dextrorphan O-Glucuronide [periplasm]. Dextrorphan O-Glucuronide diffusion extracellular to periplasm, no gene assigned.
- Dextrorphan O-Glucuronide [periplasm] + H+ [periplasm] -> Dextrorphan O-Glucuronide [cytosol] + H+ [cytosol]. Glucuronate transport in via proton symport Dextrorphan O-Glucuronide, periplasmatic, no gene assigned.
- Dextrorphan [cytosol] -> Dextrorphan [periplasm]. beta-glucuronidase reaction product export Dextrorphan, periplasmatic, no gene assigned.
- Dextrorphan [extracellular space] <-> Dextrorphan [periplasm]. Dextrorphan diffusion extracellular to periplasm, no gene assigned.
- Efavirenz Glucuronide [extracellular space] <-> Efavirenz Glucuronide [periplasm]. Efavirenz Glucuronide diffusion extracellular to periplasm, no gene assigned.
- Efavirenz Glucuronide [periplasm] + H+ [periplasm] -> Efavirenz Glucuronide [cytosol] + H+ [cytosol]. Glucuronate transport in via proton symport Efavirenz Glucuronide, periplasmatic, no gene assigned.
- Efavirenz [cytosol] -> Efavirenz [periplasm]. beta-glucuronidase reaction product export Efavirenz, periplasmatic, no gene assigned.
- Efavirenz [extracellular space] <-> Efavirenz [periplasm]. Efavirenz diffusion extracellular to periplasm, no gene assigned.
- Eltrombopag Glucuronide (M2) [extracellular space] <-> Eltrombopag Glucuronide (M2) [periplasm]. Eltrombopag Glucuronide (M2) diffusion extracellular to periplasm, no gene assigned.
- Eltrombopag Glucuronide (M2) [periplasm] + H+ [periplasm] -> Eltrombopag Glucuronide (M2) [cytosol] + H+ [cytosol]. Glucuronate transport in via proton symport Eltrombopag Glucuronide (M2), periplasmatic, no gene assigned.
- Eltrombopag M3 (Glucuronide Conjugate) [extracellular space] <-> Eltrombopag M3 (Glucuronide Conjugate) [periplasm]. Eltrombopag M3 (Glucuronide Conjugate) diffusion extracellular to periplasm, no gene assigned.
- Eltrombopag M3 (Glucuronide Conjugate) [periplasm] + H+ [periplasm] -> Eltrombopag M3 (Glucuronide Conjugate) [cytosol] + H+ [cytosol]. Glucuronate transport in via proton symport Eltrombopag M3 (Glucuronide Conjugate), periplasmatic, no gene assigned.
- Eltrombopag M4 (Glucuronide Conjugate) [extracellular space] <-> Eltrombopag M4 (Glucuronide Conjugate) [periplasm]. Eltrombopag M4 (Glucuronide Conjugate) diffusion extracellular to periplasm, no gene assigned.
- Eltrombopag M4 (Glucuronide Conjugate) [periplasm] + H+ [periplasm] -> Eltrombopag M4 (Glucuronide Conjugate) [cytosol] + H+ [cytosol]. Glucuronate transport in via proton symport Eltrombopag M4 (Glucuronide Conjugate), periplasmatic, no gene assigned.
- Eltrombopag [cytosol] -> Eltrombopag [periplasm]. beta-glucuronidase reaction product export Eltrombopag, periplasmatic, no gene assigned.
- Eltrombopag [extracellular space] <-> Eltrombopag [periplasm]. Eltrombopag diffusion extracellular to periplasm, no gene assigned.
- 17beta-estradiol 3-glucosiduronic acid [extracellular space] <-> 17beta-estradiol 3-glucosiduronic acid [periplasm]. 17beta-estradiol 3-glucosiduronic acid diffusion extracellular to periplasm, no gene assigned.
- 17beta-estradiol 3-glucosiduronic acid [periplasm] + H+ [periplasm] -> 17beta-estradiol 3-glucosiduronic acid [cytosol] + H+ [cytosol]. Glucuronate transport in via proton symport estradiol-17-glucuronide, periplasmatic, no gene assigned.
- Estradiol c [cytosol] -> Estradiol c [periplasm]. beta-glucuronidase reaction product export estradiol, periplasmatic, no gene assigned.
- Estradiol c [extracellular space] <-> Estradiol c [periplasm]. estradiol diffusion extracellular to periplasm, no gene assigned.
- 16-Glucuronide-estriol [extracellular space] <-> 16-Glucuronide-estriol [periplasm]. 16-Glucuronide-estriol diffusion extracellular to periplasm, no gene assigned.
- 16-Glucuronide-estriol [periplasm] + H+ [periplasm] -> 16-Glucuronide-estriol [cytosol] + H+ [cytosol]. Glucuronate transport in via proton symport estriol-16-glucuronide, periplasmatic, no gene assigned.
- Estriol c [cytosol] -> Estriol c [periplasm]. beta-glucuronidase reaction product export estriol, periplasmatic, no gene assigned.
- Estriol c [extracellular space] <-> Estriol c [periplasm]. estriol diffusion extracellular to periplasm, no gene assigned.
- estrone 3-glucosiduronic acid [extracellular space] <-> estrone 3-glucosiduronic acid [periplasm]. estrone 3-glucosiduronic acid diffusion extracellular to periplasm, no gene assigned.
- estrone 3-glucosiduronic acid [periplasm] + H+ [periplasm] -> estrone 3-glucosiduronic acid [cytosol] + H+ [cytosol]. Glucuronate transport in via proton symport Estrone-3-glucuronide, periplasmatic, no gene assigned.
- Estrone cytosol [extracellular space] <-> Estrone cytosol [periplasm]. estrone diffusion extracellular to periplasm, no gene assigned.
- Estrone cytosol [cytosol] -> Estrone cytosol [periplasm]. beta-glucuronidase reaction product export estrone, periplasmatic, no gene assigned.
- Ethanolamine [extracellular space] <-> Ethanolamine [periplasm]. etha[c] diffusion extracellular to periplasm, no gene assigned.
- Ethanolamine [periplasm] + H+ [periplasm] -> Ethanolamine [cytosol] + H+ [cytosol]. Ethanolamine transport in via proton symport, periplasmatic, no gene assigned.
- ethanesulfonate [extracellular space] <-> ethanesulfonate [periplasm]. ethanesulfonate diffusion extracellular to periplasm, no gene assigned.
- ATP [cytosol] + ethanesulfonate [periplasm] + H2O [cytosol] -> ADP [cytosol] + ethanesulfonate [cytosol] + H+ [cytosol] + phosphate [cytosol]. ethanesulfonate transport via ABC system, periplasmatic, no gene assigned.
- Ethanol [extracellular space] <-> Ethanol [periplasm]. ethanol diffusion extracellular to periplasm, no gene assigned.
- Ethanol [periplasm] + H+ [periplasm] <-> Ethanol [cytosol] + H+ [cytosol]. ethanol reversible transport via proton symport, periplasmatic, no gene assigned.
- Ezetimibe Glucuronide [extracellular space] <-> Ezetimibe Glucuronide [periplasm]. Ezetimibe Glucuronide diffusion extracellular to periplasm, no gene assigned.
- Ezetimibe Glucuronide [periplasm] + H+ [periplasm] -> Ezetimibe Glucuronide [cytosol] + H+ [cytosol]. Glucuronate transport in via proton symport Ezetimibe Glucuronide, periplasmatic, no gene assigned.
- Ezetimibe [cytosol] -> Ezetimibe [periplasm]. beta-glucuronidase reaction product export Ezetimibe, periplasmatic, no gene assigned.
- Ezetimibe [extracellular space] <-> Ezetimibe [periplasm]. Ezetimibe diffusion extracellular to periplasm, no gene assigned.
- formaldehyde [extracellular space] <-> formaldehyde [periplasm]. formaldehyde diffusion extracellular to periplasm, no gene assigned.
- formaldehyde [periplasm] <-> formaldehyde [cytosol]. Free Diffusion, periplasmatic, no gene assigned.
- 5-Fluorocytosine [extracellular space] <-> 5-Fluorocytosine [periplasm]. 5-Fluorocytosine diffusion extracellular to periplasm, no gene assigned.
- 5-Fluorocytosine [periplasm] <-> 5-Fluorocytosine [cytosol]. 5-fluorocytosine transport via Faciliated Diffusion, periplasmatic, no gene assigned.
- Fe2+ [extracellular space] <-> Fe2+ [periplasm]. Fe2+ diffusion extracellular to periplasm, no gene assigned.
- ATP [cytosol] + Fe2+ [periplasm] + H2O [cytosol] -> ADP [cytosol] + Fe2+ [cytosol] + H+ [cytosol] + phosphate [cytosol]. iron (II) transport via ABC system, periplasmatic, no gene assigned.
- Fe3+ [extracellular space] <-> Fe3+ [periplasm]. Fe3+ diffusion extracellular to periplasm, no gene assigned.
- ATP [cytosol] + Fe3+ [periplasm] + H2O [cytosol] -> ADP [cytosol] + Fe3+ [cytosol] + H+ [cytosol] + phosphate [cytosol]. iron (III) transport via ABC system, periplasmatic (EC 3.6.3.30), no gene assigned.
- Fe3+ [periplasm] -> Fe3+ [cytosol]. iron III transport, periplasmatic, no gene assigned.
- Ferrichrome [extracellular space] <-> Ferrichrome [periplasm]. Ferrichrome diffusion extracellular to periplasm, no gene assigned.
- ATP [cytosol] + Ferrichrome [periplasm] + H2O [cytosol] -> ADP [cytosol] + Ferrichrome [cytosol] + H+ [cytosol] + phosphate [cytosol]. Ferrichrome transport via ABC module, periplasmatic (EC 3.6.3.34), no gene assigned.
- Folate [cytosol] -> Folate [periplasm]. Folate secretion, periplasmatic, no gene assigned.
- Folate [extracellular space] <-> Folate [periplasm]. Folate diffusion extracellular to periplasm, no gene assigned.
- Formate [extracellular space] <-> Formate [periplasm]. Formate diffusion extracellular to periplasm, no gene assigned.
- Formate [periplasm] + H+ [periplasm] <-> Formate [cytosol] + H+ [cytosol]. formate transport in via proton symport, periplasmatic, no gene assigned.
- D-Fructuronate [extracellular space] <-> D-Fructuronate [periplasm]. D-Fructuronate diffusion extracellular to periplasm, no gene assigned.
- D-Fructuronate [periplasm] + H+ [periplasm] <-> D-Fructuronate [cytosol] + H+ [cytosol]. D-fructuronate transport via proton symport, reversible, periplasmatic, no gene assigned.
- D-Fructose [extracellular space] <-> D-Fructose [periplasm]. D-Fructose diffusion extracellular to periplasm, no gene assigned.
- D-Fructose [periplasm] + Phosphoenolpyruvate [cytosol] -> D-Fructose 1-phosphate [cytosol] + Pyruvate [cytosol]. D-fructose transport via PEP:Pyr PTS, periplasmatic, no gene assigned.
- L-Fucose 1-phosphate [extracellular space] <-> L-Fucose 1-phosphate [periplasm]. L-Fucose 1-phosphate diffusion extracellular to periplasm, no gene assigned.
- L-Fucose 1-phosphate [periplasm] + 2 phosphate [cytosol] <-> L-Fucose 1-phosphate [cytosol] + 2 phosphate [periplasm]. Fucose 1-phosphate transport via phosphate antiport, periplasmatic, no gene assigned.
- Fumarate [extracellular space] <-> Fumarate [periplasm]. Fumarate diffusion extracellular to periplasm, no gene assigned.
- Fumarate [periplasm] + 2 H+ [periplasm] -> Fumarate [cytosol] + 2 H+ [cytosol]. Fumarate transport via proton symport (2 H), periplasmatic, no gene assigned.
- Fumarate [cytosol] <-> Fumarate [periplasm]. Fumarate transport via diffusion, periplasmatic, no gene assigned.
- Fumarate [periplasm] + H+ [periplasm] -> Fumarate [cytosol] + H+ [cytosol]. fumarate irreversible transport via symport, periplasmatic, no gene assigned.
- fluvstatin-glucuronide [extracellular space] <-> fluvstatin-glucuronide [periplasm]. fluvstatin-glucuronide diffusion extracellular to periplasm, no gene assigned.
- fluvstatin-glucuronide [periplasm] + H+ [periplasm] -> fluvstatin-glucuronide [cytosol] + H+ [cytosol]. Glucuronate transport in via proton symport fluvstatin-glucuronide, periplasmatic, no gene assigned.
- des-isopropyl-dihydro-fluvastatin-tetranor-glucuronide [extracellular space] <-> des-isopropyl-dihydro-fluvastatin-tetranor-glucuronide [periplasm]. des-isopropyl-dihydro-fluvastatin-tetranor-glucuronide diffusion extracellular to periplasm, no gene assigned.
- des-isopropyl-dihydro-fluvastatin-tetranor-glucuronide [periplasm] + H+ [periplasm] -> des-isopropyl-dihydro-fluvastatin-tetranor-glucuronide [cytosol] + H+ [cytosol]. Glucuronate transport in via proton symport des-isopropyl-dihydro-fluvastatin-tetranor-glucuronide, periplasmatic, no gene assigned.
- des-isopropyl-dihydro-fluvastatin-tetranor [cytosol] -> des-isopropyl-dihydro-fluvastatin-tetranor [periplasm]. beta-glucuronidase reaction product export des-isopropyl-dihydro-fluvastatin-tetranor, periplasmatic, no gene assigned.
- des-isopropyl-dihydro-fluvastatin-tetranor [extracellular space] <-> des-isopropyl-dihydro-fluvastatin-tetranor [periplasm]. des-isopropyl-dihydro-fluvastatin-tetranor diffusion extracellular to periplasm, no gene assigned.
- fluvastatin [cytosol] -> fluvastatin [periplasm]. beta-glucuronidase reaction product export fluvastatin, periplasmatic, no gene assigned.
- fluvastatin [extracellular space] <-> fluvastatin [periplasm]. fluvastatin diffusion extracellular to periplasm, no gene assigned.
- D-Glucose 6-phosphate [extracellular space] <-> D-Glucose 6-phosphate [periplasm]. D-Glucose 6-phosphate diffusion extracellular to periplasm, no gene assigned.
- D-Glucose 6-phosphate [periplasm] + 2 phosphate [cytosol] -> D-Glucose 6-phosphate [cytosol] + 2 phosphate [periplasm]. Glucose-6-phosphate transport via phosphate antiport, periplasmatic, no gene assigned.
- D-Galactonate [extracellular space] <-> D-Galactonate [periplasm]. D-Galactonate diffusion extracellular to periplasm, no gene assigned.
- D-Galactonate [periplasm] + H+ [periplasm] <-> D-Galactonate [cytosol] + H+ [cytosol]. D-galactonate transport via proton symport, reversible, periplasmatic, no gene assigned.
- D-Galactarate [extracellular space] <-> D-Galactarate [periplasm]. D-Galactarate diffusion extracellular to periplasm, no gene assigned.
- D-Galactarate [periplasm] + H+ [periplasm] <-> D-Galactarate [cytosol] + H+ [cytosol]. galactarate transport in via proton symport, periplasmatic, no gene assigned.
- galactitol [extracellular space] <-> galactitol [periplasm]. galactitol diffusion extracellular to periplasm, no gene assigned.
- galactitol [periplasm] + Phosphoenolpyruvate [cytosol] -> Galactitol 1-phosphate [cytosol] + Pyruvate [cytosol]. Galactitol transport via PEP:Pyr PTS, periplasmatic, no gene assigned.
- D-Galacturonate [cytosol] + H+ [cytosol] <-> D-Galacturonate [periplasm] + H+ [periplasm]. galacturonate transport in via proton symport, periplasmatic, no gene assigned.
- D-Galacturonate [extracellular space] <-> D-Galacturonate [periplasm]. D-Galacturonate diffusion extracellular to periplasm, no gene assigned.
- D-Galactose [extracellular space] <-> D-Galactose [periplasm]. D-Galactose diffusion extracellular to periplasm, no gene assigned.
- ATP [cytosol] + D-Galactose [periplasm] + H2O [cytosol] -> ADP [cytosol] + D-Galactose [cytosol] + H+ [cytosol] + phosphate [cytosol]. D-galactose transport via ABC system, periplasmatic (EC 3.6.3.17), no gene assigned.
- D-Galactose [periplasm] <-> D-Galactose [cytosol]. Galactose Transport (Uniport), periplasmatic, no gene assigned.
- D-Galactose [periplasm] + 2 H+ [periplasm] -> D-Galactose [cytosol] + 2 H+ [cytosol]. D-Galactose Transport via Proton Symport, periplasmatic, no gene assigned.
- D-Glucosamine [extracellular space] <-> D-Glucosamine [periplasm]. D-Glucosamine diffusion extracellular to periplasm, no gene assigned.
- D-Glucosamine [periplasm] + Phosphoenolpyruvate [cytosol] -> D-Glucosamine 6-phosphate [cytosol] + Pyruvate [cytosol]. D-glucosamine transport via PEP:Pyr PTS, periplasmatic, no gene assigned.
- gamma-butyrobetaine [cytosol] -> gamma-butyrobetaine [periplasm]. gamma-butyrobetaine transport, periplasmatic, no gene assigned.
- glucuronide-conjugate of 3-methoxy-acetaminophen [extracellular space] <-> glucuronide-conjugate of 3-methoxy-acetaminophen [periplasm]. glucuronide-conjugate of 3-methoxy-acetaminophen diffusion extracellular to periplasm, no gene assigned.
- glucuronide-conjugate of 3-methoxy-acetaminophen [periplasm] + H+ [periplasm] -> glucuronide-conjugate of 3-methoxy-acetaminophen [cytosol] + H+ [cytosol]. Glucuronate transport in via proton symport glucuronide-conjugate of 3-methoxy-acetaminophen, periplasmatic, no gene assigned.
- D-gluconate [extracellular space] <-> D-gluconate [periplasm]. D-gluconate diffusion extracellular to periplasm, no gene assigned.
- D-gluconate [periplasm] + H+ [periplasm] <-> D-gluconate [cytosol] + H+ [cytosol]. D-gluconate transport via proton symport, reversible, periplasmatic, no gene assigned.
- D-glucarate(2-) [extracellular space] <-> D-glucarate(2-) [periplasm]. D-glucarate(2-) diffusion extracellular to periplasm, no gene assigned.
- D-glucarate(2-) [periplasm] + H+ [periplasm] <-> D-glucarate(2-) [cytosol] + H+ [cytosol]. glucarate transport in via proton symport, periplasmatic, no gene assigned.
- D-glucuronate [extracellular space] <-> D-glucuronate [periplasm]. D-glucuronate diffusion extracellular to periplasm, no gene assigned.
- D-glucuronate [periplasm] + H+ [periplasm] <-> D-glucuronate [cytosol] + H+ [cytosol]. glucuronate transport in via proton symport, periplasmatic, no gene assigned.
- D-glucose [extracellular space] <-> D-glucose [periplasm]. D-glucose diffusion extracellular to periplasm, no gene assigned.
- ATP [cytosol] + D-glucose [periplasm] + H2O [cytosol] -> ADP [cytosol] + D-glucose [cytosol] + H+ [cytosol] + phosphate [cytosol]. D-glucose transport via ABC system, periplasmatic (EC 3.6.3.17), no gene assigned.
- D-glucose [periplasm] + Phosphoenolpyruvate [cytosol] -> D-Glucose 6-phosphate [cytosol] + Pyruvate [cytosol]. D-glucose transport via PEP:Pyr PTS, periplasmatic, no gene assigned.
- D-glucose [periplasm] + H+ [periplasm] -> D-glucose [cytosol] + H+ [cytosol]. D-glucose transport in via proton symport, periplasmatic, no gene assigned.
- L-glutamine [extracellular space] <-> L-glutamine [periplasm]. L-glutamine diffusion extracellular to periplasm, no gene assigned.
- ATP [cytosol] + L-glutamine [periplasm] + H2O [cytosol] -> ADP [cytosol] + L-glutamine [cytosol] + H+ [cytosol] + phosphate [cytosol]. L-glutamine transport via ABC system, periplasmatic (EC 3.6.3.21), no gene assigned.
- L-glutamine [periplasm] + H+ [periplasm] <-> L-glutamine [cytosol] + H+ [cytosol]. L-glutamine reversible transport via proton symport, periplasmatic, no gene assigned.
- Galantamine Glucuronide [extracellular space] <-> Galantamine Glucuronide [periplasm]. Galantamine Glucuronide diffusion extracellular to periplasm, no gene assigned.
- Galantamine Glucuronide [periplasm] + H+ [periplasm] -> Galantamine Glucuronide [cytosol] + H+ [cytosol]. Glucuronate transport in via proton symport Galantamine Glucuronide, periplasmatic, no gene assigned.
- Galantamine [cytosol] -> Galantamine [periplasm]. beta-glucuronidase reaction product export Galantamine, periplasmatic, no gene assigned.
- Galantamine [extracellular space] <-> Galantamine [periplasm]. Galantamine diffusion extracellular to periplasm, no gene assigned.
- L-glutamate [extracellular space] <-> L-glutamate [periplasm]. L-glutamate diffusion extracellular to periplasm, no gene assigned.
- ATP [cytosol] + L-glutamate [periplasm] + H2O [cytosol] -> ADP [cytosol] + L-glutamate [cytosol] + H+ [cytosol] + phosphate [cytosol]. L-glutamate transport via ABC system, periplasmatic (EC 3.6.3.21), no gene assigned.
- L-glutamate [periplasm] + H+ [periplasm] -> L-glutamate [cytosol] + H+ [cytosol]. L-glutamate transport in via proton symport, periplasmatic, no gene assigned.
- L-glutamate [periplasm] + Sodium [periplasm] -> L-glutamate [cytosol] + Sodium [cytosol]. Major Facilitator (Mfs) Tcdb:2.A.18.6.3, periplasmatic, no gene assigned.